One subsystem of Generated by homology with MetaCyc database (JunGeng/Microbiota-D3), a genome-scale metabolic model of Limosilactobacillus vaginalis DSM 5837 = ATCC 49540: 4 reactions and 4 genes.

reaction | equation | compartment | EC | gene rule | PMID
D-alanine-D-alanine ligase;D-alaninemdashD-alanine ligase;D-alanine--D-alanine ligase;D-alanine:D-alanine ligase | ATP + 2 D-alanine -> ADP + D-alanyl-D-alanine + H+ + phosphate | system | 6.3.2.4 | N4627_RS02340 [WP_040531638.1] | -
UDP-N-acetylglucosamine 1-carboxyvinyltransferase;UDP-N-acetylglucosamine enolpyruvyl transferase | phosphoenolpyruvate + UDP-N-acetyl-alpha-D-glucosamine -> phosphate + UDP-N-acetyl-alpha-D-glucosamine-enolpyruvate | system | 2.5.1.7 | murA [WP_003717671.1] or murA [WP_003717828.1] | -
UDP-N-acetylenolpyruvylglucosamine reductase;UDP-N-acetylenolpyruvoylglucosamine reductase | NADPH + H+ + UDP-N-acetyl-alpha-D-glucosamine-enolpyruvate -> NADP+ + UDP-N-acetyl-alpha-D-muramate | system | 1.3.1.98 | WP_003717617.1 | -
UDP-N-acetylmuramatemdashL-alanine ligase;UDP-N-acetylmuramate--L-alanine ligase;UDP-N-acetylmuramoyl--L-alanine ligase | ATP + L-alanine + UDP-N-acetyl-alpha-D-muramate -> ADP + UDP-N-acetyl-alpha-D-muramoyl-L-alanine + H+ + phosphate | system | 6.3.2.8 | murC [WP_003717264.1] | -

Genes: N4627_RS02340, WP_003717617.1, murA, murC

Subsystem: UDP-N-acetylmuramoyl-pentapeptide biosynthesis III (meso-diaminopimelate containing)